One subsystem of Generated by homology with MetaCyc database (JunGeng/Microbiota-D3), a genome-scale metabolic model of Lancefieldella rimae ATCC 49626: 4 reactions and 5 genes.

1. UTP-glucose-1-phosphate uridylyltransferase;UTP--glucose-1-phosphate uridylyltransferase;UDP-glucose pyrophosphorylase;UTPmdashglucose-1-phosphate uridylyltransferase;UTP:glucose-1-phosphate uridylyltransferase;UDP-galactose/glucose pyrophosphorylase;UDP-D-glucose pyrophosphorylase, EC 2.7.7.64, 2.7.7.9
   alpha-D-glucopyranose 1-phosphate + H+ + UTP <=> UDP-alpha-D-glucose + diphosphate  (system)
   Genes: ATORI0001_RS02670 [WP_003148916.1]
   Evidence: PMID 16829585

2. fructokinase;ATP:D-fructose 6-phosphotransferase;manno(fructo)kinase, EC 2.7.1.4
   ATP + beta-D-fructofuranose => ADP + beta-D-fructofuranose 6-phosphate + H+  (system)
   Genes: ATORI0001_RS03940 [WP_003148908.1] or ATORI0001_RS07215 [WP_003150623.1]

3. phosphohexose isomerase;phosphoglucose isomerase;glucose-6-phosphate isomerase;Glucose-6-phosphate isomerase;glucose 6-phosphate isomerase, EC 5.3.1.9
   D-glucose-6-phosphate <=> beta-D-fructofuranose 6-phosphate  (system)
   Genes: pgi [WP_003149537.1]

4. phosphoglucomutase;alpha-phosphoglucomutase, EC 5.4.2.2
   alpha-D-glucopyranose 1-phosphate <=> D-glucose-6-phosphate  (system)
   Genes: ATORI0001_RS02305 [WP_003148677.1]

Subsystem: sucrose degradation II (sucrose synthase)